D-Glutamine and D-glutamate metabolism in Lactobacillus ultunensis
Subsystem of 227945.7 (emmamglass/ProbioticsAndWomensHealth), a genome-scale metabolic model of Lactobacillus ultunensis. It holds 3 reactions and 3 genes.
The model file names no subsystems; reactions are grouped by the subsystem or pathway that their identifiers have in BiGG, VMH, KEGG or MetaCyc, so a group may be only a fragment of its pathway.
Gene identifiers with a prefix, such as lai:LAC30SC_02185, appear to be sequence matches in KEGG and can belong to other species.

1. Glutamate Racemase (rxn00193_c), EC 5.1.1.3
   L-Glutamate ⇌ D-Glutamate  (cytosol)
   Genes: lai:LAC30SC_02185

2. UDP-N-acetylmuramoyl-L-alanine:D-glutamate ligase(ADP-forming) (rxn02008_c), EC 6.3.2.9
   UDP-N-acetylmuramoyl-L-alanine + ATP + D-Glutamate → UDP-N-acetylmuramoyl-L-alanyl-D-glutamate + ADP + Phosphate + H+  (cytosol)
   Genes: lam:LA2_04240

3. UDP-N-acetylmuramate:L-alanine ligase (ADP-forming) (rxn02286_c), EC 6.3.2.8
   ATP + L-Alanine + UDP-MurNAc → ADP + Phosphate + H+ + UDP-N-acetylmuramoyl-L-alanine  (cytosol)
   Genes: lhl:LBHH_0525